AGORA2 Escherichia coli 2770900: Vitamin A metabolism
Organism: Escherichia coli 2770900
6 reactions and 14 genes.

reaction | equation | compartment | EC | gene rule | PMID
RDH1: Retinol Dehydrogenase (All-Trans) | NAD+ + All-trans-Retinol <=> H+ + NADH + All-trans-Retinal | cytosol | 1.1.1.1, 1.1.1.105 | EC2770900_RS19585 or WP_001443420.1 or EC2770900_RS23500 or EC2770900_RS01950 or WP_000737335.1 or WP_001355796.1 or EC2770900_RS06815 or EC2770900_RS08045 | -
RADH: Retinal Dehydrogenase | H2O + NAD+ + All-trans-Retinal => 2 H+ + NADH + all-trans-retinoate | cytosol | 1.2.1.36 | WP_001726015.1 or EC2770900_RS07475 | -
RETI1: Retinol Isomerase (11-Cis) | All-trans-Retinol <=> 11-cis-retinol | cytosol | 5.2.1.7 | WP_001216325.1 | -
HMR_6671: Long-Chain-Alcohol O-Fatty-Acyltransferase | Palmitoyl-CoA (n-C16:0CoA) + 11-cis-retinol <=> 11-Cis-Retinyl-Palmitate + CoA | cytosol | 2.3.1.75, 2.3.1.76, 2.3.1.135 | EC2770900_RS12545 or WP_001726251.1 or WP_000086722.1 | -
RTNLAT: Acyl-CoA:retinol O-acyltransferase | Acyl coenzyme A + All-trans-Retinol <=> Retinyl Ester + CoA + H+ | cytosol | - | WP_000086722.1 or EC2770900_RS12545 or WP_001726251.1 | -
RTNLOR: retinal:NAD+ oxidoreductase | 9-cis-Retinal + H2O + NAD+ <=> 9-cis-retinoate + 2 H+ + NADH | cytosol | - | WP_001726015.1 or EC2770900_RS07475 | -

Genes: EC2770900_RS12545, WP_001726251.1, WP_000086722.1, WP_001726015.1, EC2770900_RS07475, EC2770900_RS19585, WP_001443420.1, EC2770900_RS23500, EC2770900_RS01950, WP_000737335.1, WP_001355796.1, EC2770900_RS06815, EC2770900_RS08045, WP_001216325.1